Transport, Outer Membrane in Streptococcus parauberis KCTC 11537
Subsystem of EMBL GEMs Streptococcus parauberis KCTC 11537, a genome-scale metabolic model of Streptococcus parauberis KCTC 11537. It holds 5 reactions and 1 gene.
The model file names no subsystems; reactions are grouped by the subsystem or pathway that their identifiers have in BiGG, VMH, KEGG or MetaCyc, so a group may be only a fragment of its pathway.

- 1,4-alpha-D-glucan [extracellular space] => 1,4-alpha-D-glucan [periplasm]. 1,4-alpha-D-glucan transport via diffusion (extracellular to periplasm) irreversible (EC 2.4.1.161), no gene assigned.
- 3-Oxoadipate [extracellular space] <=> 3-Oxoadipate [periplasm]. 3OXOADPt LPAREN ex RPAREN, no gene assigned.
- Aerobactin minus Fe3 [periplasm] + H+ [periplasm] => H+ [cytosol] + Aerobactin minus Fe3 [extracellular space]. Aerobactin secretion (to extracellular), no gene assigned.
- Aerobactin [extracellular space] + H+ [periplasm] => H+ [cytosol] + Aerobactin [periplasm]. Aerobactin transport via ton system (extracellular), no gene assigned.
- 4-Hydroxyphenylacetate [extracellular space] <=> 4-Hydroxyphenylacetate [periplasm]. 4-hydroxyphenylacetate transport via diffusion (extracellular to periplasm), encoded by WP_013793919.1.